Biosynthesis of secondary metabolites - Cebus imitator (Panamanian white-faced capuchin) (part 1 of 3)
KEGG pathway cimi01110
Organism: Cebus imitator (Panamanian white-faced capuchin) (Eukaryotes > Animals > Mammals > Primates)
Derived from the reference map by orthology, which does not show that the pathway is active here.
Class: Pathway map

[Heme biosynthesis, animals and fungi, glycine => heme (module M00868, complete in this genome)]
(1) Glycine <=> 5-Aminolevulinate. Succinyl-CoA + Glycine <=> 5-Aminolevulinate + CoA + CO2 (R00830, EC 2.3.1.37). Catalysed by 5-aminolevulinate synthase: ALAS2 (108296996), ALAS1 (108304237).
(2) 5-Aminolevulinate <=> Porphobilinogen. 2 5-Aminolevulinate <=> Porphobilinogen + 2 H2O (R00036, EC 4.2.1.24). Catalysed by porphobilinogen synthase: ALAD (108305604).
(3) Porphobilinogen <=> Hydroxymethylbilane. 4 Porphobilinogen + H2O <=> Hydroxymethylbilane + 4 Ammonia (R00084, EC 2.5.1.61). Catalysed by hydroxymethylbilane synthase: HMBS (108300630).
(4) Hydroxymethylbilane <=> Uroporphyrinogen III. Hydroxymethylbilane <=> Uroporphyrinogen III + H2O (R03165, EC 4.2.1.75). Catalysed by uroporphyrinogen-III synthase: UROS (108310770).
(5) Uroporphyrinogen III <=> Coproporphyrinogen III. Uroporphyrinogen III <=> Coproporphyrinogen III + 4 CO2 (R03197, EC 4.1.1.37). Catalysed by uroporphyrinogen decarboxylase: UROD (108312745).
(6) Coproporphyrinogen III <=> Protoporphyrinogen IX. Coproporphyrinogen III + Oxygen <=> Protoporphyrinogen IX + 2 CO2 + 2 H2O (R03220, EC 1.3.3.3). Catalysed by coproporphyrinogen III oxidase: CPOX (108287774).
(7) Protoporphyrinogen IX <=> Protoporphyrin. Protoporphyrinogen IX + 3 Oxygen <=> Protoporphyrin + 3 Hydrogen peroxide (R03222, EC 1.3.3.4). Catalysed by protoporphyrinogen/coproporphyrinogen III oxidase: 108289058, PPOX (108293590).
(8) Protoporphyrin <=> Heme. Protoporphyrin + Fe2+ <=> Heme + 2 H+ (R00310, EC 4.98.1.1). Catalysed by protoporphyrin/coproporphyrin ferrochelatase: FECH (108304555).

[C5 isoprenoid biosynthesis, mevalonate pathway (module M00095, complete in this genome)]
(1) Acetyl-CoA <=> Acetoacetyl-CoA. 2 Acetyl-CoA <=> CoA + Acetoacetyl-CoA (R00238, EC 2.3.1.16, 2.3.1.9). Catalysed by acetyl-CoA C-acetyltransferase: ACAT2 (108310914), ACAT1 (108316913); acetyl-CoA acyltransferase 2: ACAA2 (108305099); acetyl-CoA acyltransferase: HADHB (108301311); acetyl-CoA acyltransferase 1: ACAA1 (108289111).
(2) Acetoacetyl-CoA + Acetyl-CoA <=> (S)-3-Hydroxy-3-methylglutaryl-CoA. (S)-3-Hydroxy-3-methylglutaryl-CoA + CoA <=> Acetyl-CoA + H2O + Acetoacetyl-CoA (R01978, EC 2.3.3.10). Catalysed by hydroxymethylglutaryl-CoA synthase: HMGCS2 (108297126), HMGCS1 (108307724).
(3) (S)-3-Hydroxy-3-methylglutaryl-CoA <=> (R)-Mevalonate. (R)-Mevalonate + CoA + 2 NADP+ <=> (S)-3-Hydroxy-3-methylglutaryl-CoA + 2 NADPH + 2 H+ (R02082, EC 1.1.1.34). Catalysed by hydroxymethylglutaryl-CoA reductase (NADPH): HMGCR (108303725).
(4) (R)-Mevalonate <=> (R)-5-Phosphomevalonate. ATP + (R)-Mevalonate <=> ADP + (R)-5-Phosphomevalonate (R02245, EC 2.7.1.36). Catalysed by mevalonate kinase: MVK (108313323).
(5) (R)-5-Phosphomevalonate <=> (R)-5-Diphosphomevalonate. ATP + (R)-5-Phosphomevalonate <=> ADP + (R)-5-Diphosphomevalonate (R03245, EC 2.7.4.2). Catalysed by phosphomevalonate kinase: PMVK (108292460).
(6) (R)-5-Diphosphomevalonate <=> Isopentenyl diphosphate. ATP + (R)-5-Diphosphomevalonate <=> ADP + Orthophosphate + Isopentenyl diphosphate + CO2 (R01121, EC 4.1.1.33). Catalysed by diphosphomevalonate decarboxylase: MVD (108314701).
(7) Isopentenyl diphosphate <=> Dimethylallyl diphosphate (R01123, EC 5.3.3.2). Catalysed by isopentenyl-diphosphate Delta-isomerase: IDI1 (108292915).

[C10-C20 isoprenoid biosynthesis, non-plant eukaryotes (module M00367, complete in this genome)]
(1) Dimethylallyl diphosphate + Isopentenyl diphosphate <=> Geranyl diphosphate. Dimethylallyl diphosphate + Isopentenyl diphosphate <=> Diphosphate + Geranyl diphosphate (R01658, EC 2.5.1.1). Catalysed by farnesyl diphosphate synthase: 108284285, 108299058, 108302311, 108303337, 108305585; geranylgeranyl diphosphate synthase, type III: GGPS1 (108302834).
(2) Geranyl diphosphate + Isopentenyl diphosphate <=> trans,trans-Farnesyl diphosphate. Geranyl diphosphate + Isopentenyl diphosphate <=> Diphosphate + trans,trans-Farnesyl diphosphate (R02003, EC 2.5.1.10). Catalysed by farnesyl diphosphate synthase: 108284285, 108299058, 108302311, 108303337, 108305585; geranylgeranyl diphosphate synthase, type III: GGPS1.
(3) trans,trans-Farnesyl diphosphate + Isopentenyl diphosphate <=> Geranylgeranyl diphosphate. trans,trans-Farnesyl diphosphate + Isopentenyl diphosphate <=> Diphosphate + Geranylgeranyl diphosphate (R02061, EC 2.5.1.29). Catalysed by geranylgeranyl diphosphate synthase, type III: GGPS1.

[Ergocalciferol biosynthesis, FPP => ergosterol/ergocalciferol (module M00102, partly present)]
(1) trans,trans-Farnesyl diphosphate <=> Presqualene diphosphate. 2 trans,trans-Farnesyl diphosphate <=> Diphosphate + Presqualene diphosphate (R00702, EC 2.5.1.21). Catalysed by farnesyl-diphosphate farnesyltransferase: FDFT1 (108312519).
(2) Presqualene diphosphate <=> Squalene. Presqualene diphosphate + NADPH + H+ <=> Diphosphate + Squalene + NADP+ (R02872, EC 2.5.1.21). Catalysed by farnesyl-diphosphate farnesyltransferase: FDFT1.
(3) Squalene <=> (S)-2,3-Epoxysqualene. Squalene + Oxygen + [Reduced NADPH---hemoprotein reductase] <=> (S)-2,3-Epoxysqualene + [Oxidized NADPH---hemoprotein reductase] + H2O (R02874, EC 1.14.14.17). Catalysed by squalene monooxygenase: SQLE (108305992).
(4) (S)-2,3-Epoxysqualene <=> Lanosterol (R03199, EC 5.4.99.7). Catalysed by lanosterol synthase: LSS (108311181).
(5) Lanosterol <=> 4,4-Dimethyl-5alpha-cholesta-8,14,24-trien-3beta-ol. Lanosterol + 3 [Reduced NADPH---hemoprotein reductase] + 3 Oxygen <=> 4,4-Dimethyl-5alpha-cholesta-8,14,24-trien-3beta-ol + Formate + 3 [Oxidized NADPH---hemoprotein reductase] + 4 H2O (R05640, EC 1.14.14.154). Catalysed by sterol 14alpha-demethylase: CYP51A1 (108309917).
(6) 4,4-Dimethyl-5alpha-cholesta-8,14,24-trien-3beta-ol <=> 14-Demethyllanosterol. 14-Demethyllanosterol + NADP+ <=> 4,4-Dimethyl-5alpha-cholesta-8,14,24-trien-3beta-ol + NADPH + H+ (R05639, EC 1.3.1.70). Catalysed by Delta14-sterol reductase: TM7SF2 (108310253); Delta14-sterol reductase (lamin-B receptor): LBR (108302721).
(7) 14-Demethyllanosterol <=> 4alpha-Methylzymosterol-4-carboxylate. 14-Demethyllanosterol + 6 Ferrocytochrome b5 + 3 Oxygen + 6 H+ <=> 4alpha-Methylzymosterol-4-carboxylate + 6 Ferricytochrome b5 + 4 H2O (R07509, EC 1.14.18.9). Catalysed by methylsterol monooxygenase: MSMO1 (108302370).
(8) 4alpha-Methylzymosterol-4-carboxylate <=> 3-Keto-4-methylzymosterol. 4alpha-Methylzymosterol-4-carboxylate + NADP+ <=> 3-Keto-4-methylzymosterol + NADPH + H+ + CO2 (R07494, EC 1.1.1.170). Catalysed by sterol-4alpha-carboxylate 3-dehydrogenase (decarboxylating): NSDHL (108284228).
(9) 3-Keto-4-methylzymosterol <=> 4alpha-Methylzymosterol. 3-Keto-4-methylzymosterol + NADPH + H+ <=> 4alpha-Methylzymosterol + NADP+ (R07495, EC 1.1.1.270). Catalysed by 17beta-estradiol 17-dehydrogenase / 3beta-hydroxysteroid 3-dehydrogenase: HSD17B7 (108293633).
(10) 4alpha-Methylzymosterol <=> 4alpha-Carboxy-5alpha-cholesta-8,24-dien-3beta-ol. 4alpha-Methylzymosterol + 6 Ferrocytochrome b5 + 3 Oxygen + 6 H+ <=> 4alpha-Carboxy-5alpha-cholesta-8,24-dien-3beta-ol + 6 Ferricytochrome b5 + 4 H2O (R12403, EC 1.14.18.9). Catalysed by methylsterol monooxygenase: MSMO1.
(11) 4alpha-Carboxy-5alpha-cholesta-8,24-dien-3beta-ol <=> Zymosterone. 4alpha-Carboxy-5alpha-cholesta-8,24-dien-3beta-ol + NADP+ <=> Zymosterone + NADPH + H+ + CO2 (R12404, EC 1.1.1.170). Catalysed by sterol-4alpha-carboxylate 3-dehydrogenase (decarboxylating): NSDHL.
(12) Zymosterone <=> Zymosterol. Zymosterone + NADPH + H+ <=> Zymosterol + NADP+ (R12405, EC 1.1.1.270). Catalysed by 17beta-estradiol 17-dehydrogenase / 3beta-hydroxysteroid 3-dehydrogenase: HSD17B7.
(13) Zymosterol <=> Fecosterol. Reaction R04427. No gene is listed for this step.
(14) Fecosterol => Episterol. Reaction R07497. No gene is listed for this step.
(15) Episterol <=> 5-Dehydroepisterol. Episterol + 2 Ferrocytochrome b5 + Oxygen + 2 H+ <=> 5-Dehydroepisterol + 2 Ferricytochrome b5 + 2 H2O (R07491, EC 1.14.19.20). Catalysed by Delta7-sterol 5-desaturase: SC5D (108300668).
(16) 5-Dehydroepisterol <=> Ergosta-5,7,22,24(28)-tetraen-3beta-ol. Reaction R07506. No gene is listed for this step.
(17) Ergosta-5,7,22,24(28)-tetraen-3beta-ol <=> Ergosterol. Reaction R05641. No gene is listed for this step.
(18) Ergosterol => Vitamin D2. Ergosterol + hn <=> Vitamin D2 (R03677). Non-enzymatic.

[Photorespiration (module M00532, partly present)]
(1) D-Ribulose 1,5-bisphosphate <=> 2-Phosphoglycolate + 3-Phospho-D-glycerate. Reaction R03140. No gene is listed for this step.
(2) 2-Phosphoglycolate <=> Glycolate. 2-Phosphoglycolate + H2O <=> Glycolate + Orthophosphate (R01334, EC 3.1.3.18). Catalysed by phosphoglycolate phosphatase: PGP (108290922).
(3) Glycolate + Oxygen <=> Glyoxylate + Hydrogen peroxide (R00475, EC 1.1.3.15). Catalysed by (S)-2-hydroxy-acid oxidase: HAO1 (108300969), HAO2 (108301105).
(4) Hydrogen peroxide <=> Oxygen. 2 Hydrogen peroxide <=> Oxygen + 2 H2O (R00009, EC 1.11.1.6). Catalysed by catalase: CAT (108305771).
(5) From the product of step 3: Glyoxylate + L-Glutamate <=> 2-Oxoglutarate + Glycine. Glycine + 2-Oxoglutarate <=> Glyoxylate + L-Glutamate (R00372, EC 2.6.1.44). Catalysed by alanine-glyoxylate transaminase / (R)-3-amino-2-methylpropionate-pyruvate transaminase: AGXT2 (108317656); alanine-glyoxylate transaminase / serine-glyoxylate transaminase / serine-pyruvate transaminase: AGXT (108290781).
  Alternative to step 5: Glyoxylate => Glycine. L-Alanine + Glyoxylate <=> Pyruvate + Glycine (R00369, EC 2.6.1.44). Catalysed by alanine-glyoxylate transaminase / (R)-3-amino-2-methylpropionate-pyruvate transaminase: AGXT2; alanine-glyoxylate transaminase / serine-glyoxylate transaminase / serine-pyruvate transaminase: AGXT.
(6) Glycine <=> L-Serine. 5,10-Methylenetetrahydrofolate + Glycine + H2O <=> Tetrahydrofolate + L-Serine (R00945, EC 2.1.2.1). Catalysed by glycine hydroxymethyltransferase: SHMT1 (108293473), SHMT2 (108309717).
(7) L-Serine + Glyoxylate <=> Hydroxypyruvate + Glycine (R00588, EC 2.6.1.45). Catalysed by alanine-glyoxylate transaminase / serine-glyoxylate transaminase / serine-pyruvate transaminase: AGXT.
(8) Hydroxypyruvate <=> D-Glycerate. D-Glycerate + NAD+ <=> Hydroxypyruvate + NADH + H+ (R01388, EC 1.1.1.81). Catalysed by glyoxylate/hydroxypyruvate reductase: GRHPR (108314286). Alternatively: D-Glycerate + NADP+ <=> Hydroxypyruvate + NADPH + H+ (R01392, EC 1.1.1.79, 1.1.1.81). Catalysed by glyoxylate/hydroxypyruvate reductase: GRHPR.
(9) D-Glycerate <=> 3-Phospho-D-glycerate. Reaction R01514. No gene is listed for this step.
(10) From the product of step 7: Glycine <=> Ammonia. Glycine + Tetrahydrofolate + NAD+ <=> 5,10-Methylenetetrahydrofolate + Ammonia + CO2 + NADH + H+ (R01221, EC 1.4.1.27). Catalysed by glycine cleavage system P protein (glycine dehydrogenase): GLDC (108288091); dihydrolipoyl dehydrogenase: DLD (108316759); glycine cleavage system T protein (aminomethyltransferase): AMT (108286940); glycine cleavage system H protein: 108307656, GCSH (108313450).

[Ornithine-ammonia cycle (module M00978, partly present)]
(1) Ammonia <=> L-Glutamine. ATP + L-Glutamate + Ammonia <=> ADP + Orthophosphate + L-Glutamine (R00253, EC 6.3.1.2). Catalysed by glutamine synthetase: GLUL (108301335).
(2) L-Glutamine <=> Carbamoyl phosphate. 2 ATP + L-Glutamine + HCO3- + H2O <=> 2 ADP + Orthophosphate + L-Glutamate + Carbamoyl phosphate (R00575, EC 6.3.5.5). Catalysed by carbamoyl-phosphate synthase / aspartate carbamoyltransferase / dihydroorotase: CAD (108315922).
(3) Carbamoyl phosphate <=> L-Citrulline. Carbamoyl phosphate + L-Ornithine <=> Orthophosphate + L-Citrulline (R01398, EC 2.1.3.3). Catalysed by ornithine carbamoyltransferase: OTC (108288158).
(4) L-Citrulline <=> N-(L-Arginino)succinate. ATP + L-Citrulline + L-Aspartate <=> AMP + Diphosphate + N-(L-Arginino)succinate (R01954, EC 6.3.4.5). Catalysed by argininosuccinate synthase: ASS1 (108283000), 108307767.
(5) N-(L-Arginino)succinate <=> L-Arginine. N-(L-Arginino)succinate <=> Fumarate + L-Arginine (R01086, EC 4.3.2.1). Catalysed by argininosuccinate lyase: ASL (108290014).
(6) L-Arginine <=> CO2 + Ammonia. Reaction R13308. No gene is listed for this step.

[Glyoxylate cycle (module M00012, partly present)]
(1) Acetyl-CoA + Oxaloacetate <=> Citrate. Citrate + CoA <=> Acetyl-CoA + H2O + Oxaloacetate (R00351, EC 2.3.3.1). Catalysed by citrate synthase: CS (108309655).
(2) Citrate <=> cis-Aconitate. Citrate <=> cis-Aconitate + H2O (R01325, EC 4.2.1.3). Catalysed by aconitate hydratase: ACO2 (108290494), ACO1 (108317667).
(3) cis-Aconitate <=> Isocitrate. Isocitrate <=> cis-Aconitate + H2O (R01900, EC 4.2.1.3). Catalysed by aconitate hydratase: ACO2, ACO1.
(4) Isocitrate <=> Glyoxylate. Reaction R00479. No gene is listed for this step.
(5) Acetyl-CoA + Glyoxylate => (S)-Malate. Reaction R00472 or R00473 then R10612. No gene is listed for this step.
(6) (S)-Malate <=> Oxaloacetate. (S)-Malate + NAD+ <=> Oxaloacetate + NADH + H+ (R00342, EC 1.1.1.37). Catalysed by malate dehydrogenase: MDH1 (108299720); malate dehydrogenase: 108298924, MDH2 (108307923).

[Further reactions]
  Obtusifoliol <=> 4alpha-Methyl-5alpha-ergosta-8,14,24(28)-trien-3beta-ol. Obtusifoliol + 3 [Reduced NADPH---hemoprotein reductase] + 3 Oxygen <=> 4alpha-Methyl-5alpha-ergosta-8,14,24(28)-trien-3beta-ol + Formate + 3 [Oxidized NADPH---hemoprotein reductase] + 4 H2O (R05731, EC 1.14.14.154). Catalysed by sterol 14alpha-demethylase: CYP51A1.
  4alpha-Methyl-5alpha-ergosta-8,14,24(28)-trien-3beta-ol <=> 4alpha-Methylfecosterol. 4alpha-Methyl-5alpha-ergosta-8,14,24(28)-trien-3beta-ol + NADPH + H+ <=> 4alpha-Methylfecosterol + NADP+ (R07483, EC 1.3.1.70). Catalysed by Delta14-sterol reductase: TM7SF2.
  4alpha-Methylfecosterol <=> 24-Methylenelophenol (R07484, EC 5.3.3.5). Catalysed by cholestenol Delta-isomerase: EBP (108300889).
  Delta7-Avenasterol <=> 5-Dehydroavenasterol. Delta7-Avenasterol + 2 Ferrocytochrome b5 + Oxygen + 2 H+ <=> 5-Dehydroavenasterol + 2 Ferricytochrome b5 + 2 H2O (R07486, EC 1.14.19.20). Catalysed by Delta7-sterol 5-desaturase: SC5D.
  5-Dehydroavenasterol <=> Isofucosterol (R07487, EC 1.3.1.21). Catalysed by 7-dehydrocholesterol reductase: DHCR7 (108294121).
  Isofucosterol <=> beta-Sitosterol. Isofucosterol + NADPH + H+ <=> beta-Sitosterol + NADP+ (R07488, EC 1.3.1.-). Catalysed by Delta24-sterol reductase: DHCR24 (108314866).
  5-Dehydroepisterol <=> 24-Methylenecholesterol (R07492, EC 1.3.1.21). Catalysed by 7-dehydrocholesterol reductase: DHCR7.
  24-Methylenecholesterol <=> Campesterol. 24-Methylenecholesterol + NADPH + H+ <=> Campesterol + NADP+ (R07493, EC 1.3.1.-). Catalysed by Delta24-sterol reductase: DHCR24.
  OPC8-CoA <=> trans-2-Enoyl-OPC8-CoA. OPC8-CoA + FAD <=> trans-2-Enoyl-OPC8-CoA + FADH2 (R07888, EC 1.3.3.6). Catalysed by acyl-CoA oxidase: ACOX1 (108309444), ACOX3 (108311588).
  3-Oxo-OPC8-CoA <=> OPC6-CoA. OPC6-CoA + Acetyl-CoA <=> CoA + 3-Oxo-OPC8-CoA (R07891, EC 2.3.1.16). Catalysed by acetyl-CoA acyltransferase 1: ACAA1.
  OPC6-CoA <=> trans-2-Enoyl-OPC6-CoA. OPC6-CoA + FAD <=> trans-2-Enoyl-OPC6-CoA + FADH2 (R07892, EC 1.3.3.6). Catalysed by acyl-CoA oxidase: ACOX1, ACOX3.
  3-Oxo-OPC6-CoA <=> OPC4-CoA. OPC4-CoA + Acetyl-CoA <=> CoA + 3-Oxo-OPC6-CoA (R07895, EC 2.3.1.16). Catalysed by acetyl-CoA acyltransferase 1: ACAA1.
  OPC4-CoA <=> trans-2-Enoyl-OPC4-CoA. OPC4-CoA + FAD <=> trans-2-Enoyl-OPC4-CoA + FADH2 (R07896, EC 1.3.3.6). Catalysed by acyl-CoA oxidase: ACOX1, ACOX3.
  3-Oxo-OPC4-CoA <=> (+)-7-Isojasmonic acid CoA. (+)-7-Isojasmonic acid CoA + Acetyl-CoA <=> CoA + 3-Oxo-OPC4-CoA (R07899, EC 2.3.1.16). Catalysed by acetyl-CoA acyltransferase 1: ACAA1.
  3-Methyl-2-oxobutanoic acid <=> L-Valine. L-Valine + 2-Oxoglutarate <=> 3-Methyl-2-oxobutanoic acid + L-Glutamate (R01214, EC 2.6.1.42). Catalysed by branched-chain amino acid aminotransferase: BCAT2 (108283898), BCAT1 (108300268).
  (S)-3-Methyl-2-oxopentanoic acid <=> L-Isoleucine. L-Isoleucine + 2-Oxoglutarate <=> (S)-3-Methyl-2-oxopentanoic acid + L-Glutamate (R02199, EC 2.6.1.42). Catalysed by branched-chain amino acid aminotransferase: BCAT2, BCAT1.
  L-Glutamate <=> L-Glutamyl-tRNA(Glu). tRNA(Glu) + L-Glutamate + ATP <=> L-Glutamyl-tRNA(Glu) + Diphosphate + AMP (R05578, EC 6.1.1.17). Catalysed by glutamyl-tRNA synthetase: EARS2 (108308522); bifunctional glutamyl/prolyl-tRNA synthetase: EPRS1 (108302606).
  Riboflavin <=> FMN. ATP + Riboflavin <=> ADP + FMN (R00549, EC 2.7.1.26). Catalysed by riboflavin kinase: RFK (108314346).
  FMN <=> FAD. ATP + FMN <=> Diphosphate + FAD (R00161, EC 2.7.7.2). Catalysed by FAD synthetase: FLAD1 (108292464).
  4-Hydroxybenzoate + all-trans-Polyprenyl diphosphate <=> 4-Hydroxy-3-polyprenylbenzoate. all-trans-Polyprenyl diphosphate + 4-Hydroxybenzoate <=> 4-Hydroxy-3-polyprenylbenzoate + Diphosphate (R05000, EC 2.5.1.39). Catalysed by 4-hydroxybenzoate polyprenyltransferase: COQ2 (108305559).
  2-Methoxy-6-all-trans-polyprenyl-1,4-benzoquinol <=> 5-Methoxy-2-methyl-3-(all-trans-polyprenyl)benzene-1,4-diol. S-Adenosyl-L-methionine + 2-Methoxy-6-all-trans-polyprenyl-1,4-benzoquinol <=> S-Adenosyl-L-homocysteine + 5-Methoxy-2-methyl-3-(all-trans-polyprenyl)benzene-1,4-diol (R09737, EC 2.1.1.201). Catalysed by 2-methoxy-6-polyprenyl-1,4-benzoquinol methylase: COQ5 (108290431).
  5-Methoxy-2-methyl-3-(all-trans-polyprenyl)benzene-1,4-diol <=> 3-Demethylubiquinol. 5-Methoxy-2-methyl-3-(all-trans-polyprenyl)benzene-1,4-diol + Reduced acceptor + Oxygen <=> 3-Demethylubiquinol + Acceptor + H2O (R12067, EC 1.14.99.60). Catalysed by 3-demethoxyubiquinol 3-hydroxylase: COQ7 (108308457).
  D-Fructose 6-phosphate <=> D-Mannose 6-phosphate. D-Mannose 6-phosphate <=> D-Fructose 6-phosphate (R00772, EC 5.3.1.8). Catalysed by mannose-6-phosphate isomerase: MPI (108296973).
  D-Mannose 6-phosphate <=> D-Mannose 1-phosphate (R01818, EC 5.4.2.8). Catalysed by phosphomannomutase: PMM1 (108290492), PMM2 (108308068).
  D-Mannose 1-phosphate <=> GDP-mannose. GTP + D-Mannose 1-phosphate <=> Diphosphate + GDP-mannose (R00885, EC 2.7.7.13). Catalysed by mannose-1-phosphate guanylyltransferase: GMPPB (108285629), GMPPA (108309109).
  L-Galactose <=> L-Galactono-1,4-lactone. L-Galactose + NAD+ <=> L-Galactono-1,4-lactone + NADH + H+ (R07675, EC 1.1.1.122). Catalysed by D-threo-aldose 1-dehydrogenase: HSD17B14 (108283901).
  L-Methionine <=> S-Adenosyl-L-methionine. Orthophosphate + Diphosphate + S-Adenosyl-L-methionine <=> ATP + L-Methionine + H2O (R00177, EC 2.5.1.6). Catalysed by S-adenosylmethionine synthetase: MAT1A (108281519), MAT2A (108295704), MAT2B (108308572).
  L-Tryptophan <=> Tryptamine. L-Tryptophan <=> Tryptamine + CO2 (R00685, EC 4.1.1.105, 4.1.1.28). Catalysed by aromatic-L-amino-acid/L-tryptophan decarboxylase: DDC (108296297).
  Amylose <=> Starch (R02110, EC 2.4.1.18). Catalysed by 1,4-alpha-glucan branching enzyme: GBE1 (108312209).
  L-Aspartate <=> beta-Alanine. L-Aspartate <=> beta-Alanine + CO2 (R00489, EC 4.1.1.11, 4.1.1.15). Catalysed by glutamate decarboxylase: GAD2 (108309274), GAD1 (108310958); sulfinoalanine decarboxylase / aspartate 1-decarboxylase: CSAD (108284862), GADL1 (108299397).
  dTDP-glucose <=> dTDP-4-oxo-6-deoxy-D-glucose. dTDP-glucose <=> dTDP-4-oxo-6-deoxy-D-glucose + H2O (R06513, EC 4.2.1.46). Catalysed by dTDP-glucose 4,6-dehydratase: TGDS (108314599).
  Phenylpyruvate <=> L-Phenylalanine. L-Phenylalanine + 2-Oxoglutarate <=> Phenylpyruvate + L-Glutamate (R00694, EC 2.6.1.1, 2.6.1.5). Catalysed by tyrosine aminotransferase: TAT (108311662); aspartate aminotransferase, cytoplasmic: GOT1 (108306276), GOT1L1 (108309875); aspartate aminotransferase, mitochondrial: GOT2 (108285398).
  24-Methylenecholesterol <=> 24-epi-Campesterol. 24-Methylenecholesterol + NADPH + H+ <=> 24-epi-Campesterol + NADP+ (R11096, EC 1.3.1.-). Catalysed by Delta24-sterol reductase: DHCR24.
  trans,trans-Farnesyl diphosphate <=> ditrans,polycis-Polyprenyl diphosphate. trans,trans-Farnesyl diphosphate + n Isopentenyl diphosphate <=> ditrans,polycis-Polyprenyl diphosphate + n Diphosphate (R05556, EC 2.5.1.87). Catalysed by ditrans,polycis-polyprenyl diphosphate synthase: 108285650, DHDDS (108308795); dehydrodolichyl diphosphate syntase complex subunit NUS1: NUS1 (108281586).
  trans,trans-Farnesyl diphosphate <=> all-trans-Decaprenyl diphosphate. trans,trans-Farnesyl diphosphate + 7 Isopentenyl diphosphate <=> all-trans-Decaprenyl diphosphate + 7 Diphosphate (R09249, EC 2.5.1.91). Catalysed by decaprenyl-diphosphate synthase subunit 1: PDSS1 (108309266); decaprenyl-diphosphate synthase subunit 2: PDSS2 (108314728).
  trans,trans-Farnesyl diphosphate <=> S-Farnesyl protein. trans,trans-Farnesyl diphosphate + Protein-cysteine <=> S-Farnesyl protein + Diphosphate (R09844, EC 2.5.1.58). Catalysed by protein farnesyltransferase subunit beta: FNTB (108308149); protein farnesyltransferase/geranylgeranyltransferase type-1 subunit alpha: 108290319, FNTA (108316165).
  S-Farnesyl protein <=> Protein C-terminal S-farnesyl-L-cysteine. S-Farnesyl protein + H2O <=> Protein C-terminal S-farnesyl-L-cysteine + Peptide (R09845, EC 3.4.24.84). Catalysed by STE24 endopeptidase: ZMPSTE24 (108288834); intramembrane prenyl-peptidase: RCE1 (108310195).
  Protein C-terminal S-farnesyl-L-cysteine <=> Protein C-terminal S-farnesyl-L-cysteine methyl ester. S-Adenosyl-L-methionine + Protein C-terminal S-farnesyl-L-cysteine <=> S-Adenosyl-L-homocysteine + Protein C-terminal S-farnesyl-L-cysteine methyl ester (R04496, EC 2.1.1.100). Catalysed by protein-S-isoprenylcysteine O-methyltransferase: ICMT (108282366), 108298722.
  Farnesylcysteine <=> 2-trans,6-trans-Farnesal. Farnesylcysteine + Oxygen + H2O <=> 2-trans,6-trans-Farnesal + L-Cysteine + Hydrogen peroxide (R09562, EC 1.8.3.5, 1.8.3.6). Catalysed by prenylcysteine oxidase / farnesylcysteine lyase: PCYOX1 (108299644), PCYOX1L (108306416).
  Lanosterol <=> 4,4-Dimethyl-5alpha-cholesta-8,14,24-trien-3beta-ol. Lanosterol + 6 Reduced ferredoxin + 6 H+ + 3 Oxygen <=> 4,4-Dimethyl-5alpha-cholesta-8,14,24-trien-3beta-ol + Formate + 6 Oxidized ferredoxin + 4 H2O (R12323, EC 1.14.15.36). Catalysed by sterol 14alpha-demethylase: CYP51A1.
  Zymosterol <=> 5alpha-Cholest-8-en-3beta-ol. Zymosterol + NADPH + H+ <=> 5alpha-Cholest-8-en-3beta-ol + NADP+ (R07498, EC 1.3.1.72). Catalysed by Delta24-sterol reductase: DHCR24.
  Acyl-carrier protein + Malonyl-CoA <=> Malonyl-[acyl-carrier protein]. Malonyl-CoA + Acyl-carrier protein <=> CoA + Malonyl-[acyl-carrier protein] (R01626, EC 2.3.1.39). Catalysed by [acyl-carrier-protein] S-malonyltransferase: MCAT (108296430).
  Acetyl-CoA + Oxaloacetate <=> Citrate. ATP + Citrate + CoA <=> ADP + Orthophosphate + Acetyl-CoA + Oxaloacetate (R00352, EC 2.3.3.8). Catalysed by ATP citrate (pro-S)-lyase: ACLY (108289771).
  Acetyl-CoA <=> Malonyl-CoA. ATP + Acetyl-CoA + HCO3- <=> ADP + Orthophosphate + Malonyl-CoA (R00742, EC 6.4.1.2). Catalysed by acetyl-CoA carboxylase / biotin carboxylase 2: ACACB (108313154); acetyl-CoA carboxylase / biotin carboxylase 1: ACACA (108312111).
  Acetaldehyde <=> Acetate. Acetaldehyde + NAD+ + H2O <=> Acetate + NADH + H+ (R00710, EC 1.2.1.3). Catalysed by aldehyde dehydrogenase (NAD+): ALDH3A2 (108293488), ALDH2 (108313968), ALDH1B1 (108314299); aldehyde dehydrogenase family 9 member A1: ALDH9A1 (108308298); aldehyde dehydrogenase family 7 member A1: ALDH7A1 (108284323), 108301874.
  Acetate <=> Acetyl-CoA. ATP + Acetate + CoA <=> AMP + Diphosphate + Acetyl-CoA (R00235, EC 6.2.1.1). Catalysed by acetyl-CoA synthetase: ACSS2 (108292690), ACSS1 (108313143).
  Propanoyl-CoA + Acetyl-CoA <=> 2-Methylacetoacetyl-CoA. Propanoyl-CoA + Acetyl-CoA <=> CoA + 2-Methylacetoacetyl-CoA (R00927, EC 2.3.1.16). Catalysed by acetyl-CoA acyltransferase 2: ACAA2; acetyl-CoA acyltransferase: HADHB; acetyl-CoA acyltransferase 1: ACAA1.
  cis-beta-D-Glucosyl-2-hydroxycinnamate <=> cis-2-Hydroxycinnamate. cis-beta-D-Glucosyl-2-hydroxycinnamate + H2O <=> cis-2-Hydroxycinnamate + D-Glucose (R04998, EC 3.2.1.21). Catalysed by beta-glucosidase: 108290099.
  Acetaldehyde <=> Acetate. Acetaldehyde + NADP+ + H2O <=> Acetate + NADPH + H+ (R00711, EC 1.2.1.5). Catalysed by aldehyde dehydrogenase (NAD(P)+): ALDH3A1 (108293486), ALDH3B1 (108310173), ALDH3B2 (108310180).
  Very-long-chain acyl-CoA + Malonyl-CoA <=> Very-long-chain 3-oxoacyl-CoA. Very-long-chain acyl-CoA + Malonyl-CoA <=> Very-long-chain 3-oxoacyl-CoA + CO2 + CoA (R10825, EC 2.3.1.199). Catalysed by elongation of very long chain fatty acids protein 6: ELOVL6 (108290051); elongation of very long chain fatty acids protein 2: ELOVL2 (108302936); elongation of very long chain fatty acids protein 5: ELOVL5 (108314144); elongation of very long chain fatty acids protein 1: ELOVL1 (108313355); elongation of very long chain fatty acids protein 3: ELOVL3 (108306284); elongation of very long chain fatty acids protein 4: ELOVL4 (108309868); elongation of very long chain fatty acids protein 7: ELOVL7 (108283056).
  Malonyl-CoA <=> Dodecanoyl-[acyl-carrier protein]. Malonyl-CoA + Acetyl-CoA <=> Dodecanoyl-[acyl-carrier protein] (R11671). Catalysed by [acyl-carrier-protein] S-malonyltransferase: MCAT.
  4-Hydroxybenzoate + all-trans-Nonaprenyl diphosphate <=> 3-Nonaprenyl-4-hydroxybenzoate. all-trans-Nonaprenyl diphosphate + 4-Hydroxybenzoate <=> Diphosphate + 3-Nonaprenyl-4-hydroxybenzoate (R07273, EC 2.5.1.39). Catalysed by 4-hydroxybenzoate polyprenyltransferase: COQ2.
  (9Z,12Z,15Z)-Octadecatrienoic acid <=> Stearidonic acid. (9Z,12Z,15Z)-Octadecatrienoic acid + Reduced acceptor + Oxygen <=> Stearidonic acid + Acceptor + 2 H2O (R07861, EC 1.14.19.-). Catalysed by acyl-CoA 6-desaturase (Delta-6 desaturase): FADS2 (108286221).
  L-Aspartate <=> Oxaloacetate. L-Aspartate + 2-Oxoglutarate <=> Oxaloacetate + L-Glutamate (R00355, EC 2.6.1.1). Catalysed by aspartate aminotransferase, cytoplasmic: GOT1, GOT1L1; aspartate aminotransferase, mitochondrial: GOT2.
  Pyruvate <=> Phosphoenolpyruvate. ATP + Pyruvate <=> ADP + Phosphoenolpyruvate (R00200, EC 2.7.1.40). Catalysed by pyruvate kinase: 108301202, 108312869, PKM (108317529); pyruvate kinase isozymes R/L: PKLR (108297158).
